One subsystem of 56957.0 (lanl/friendlyNets), a genome-scale metabolic model of Thermus oshimai: 4 reactions and 6 genes.
The model file names no subsystems; reactions are grouped by the subsystem or pathway that their identifiers have in BiGG, VMH, KEGG or MetaCyc, so a group may be only a fragment of its pathway.

reaction | equation | compartment | EC | gene rule | PMID
(S)-methylmalonyl-CoA carboxy-lyase (propanoyl-CoA-forming) | H+ + D-methylmalonyl-CoA => CO2 + Propionyl-CoA | cytosol | 4.1.1.41, 4.1.1.94, 7.2.4.3 | AFV76541.1 | -
glycerone-phosphate phosphate-lyase (methylglyoxal-forming) | Glycerone-phosphate => 2-Oxopropanal + Phosphate | cytosol | 4.2.3.3 | AFV76880.1 | -
Propionyladenylate:CoA propionyltransferase | Propionyladenylate + CoA => AMP + H+ + Propionyl-CoA | cytosol | 6.2.1.1, 6.2.1.17 | AFV76308.1 or AFV76309.1 or AFV76310.1 | -
Propane-1,3-diol:NAD+ 1-oxidoreductase | Propanal + NADH + H+ <=> Optal + NAD | cytosol | 1.1.1.1, 1.1.1.202 | AFV76853.1 | -

Subsystem: Propanoate metabolism